AGORA 1.03 Parabacteroides distasonis ATCC 8503: Thiamine metabolism
Organism: Parabacteroides distasonis ATCC 8503
9 reactions and 6 genes.

- 5-amino-1-(5-phospho-D-ribosyl)imidazole + Water => 4-Amino-5-hydroxymethyl-2-methylpyrimidine + glycolaldehyde + 0.5 O2 + hydrogenphosphate in the cytosol. 4-amino-5-hydroxymethyl-2-methylpyrimidine synthetase, no gene assigned.
- 4-Amino-5-hydroxymethyl-2-methylpyrimidine + ATP => 4-Amino-2-methyl-5-phosphomethylpyrimidine + ADP + proton in the cytosol. hydroxymethylpyrimidine kinase (ATP) (EC 2.7.1.49), encoded by 435591.18.peg.1006.
- 4-Amino-2-methyl-5-phosphomethylpyrimidine + ATP => 2-Methyl-4-amino-5-hydroxymethylpyrimidine diphosphate + ADP in the cytosol. phosphomethylpyrimidine kinase (EC 2.7.4.7), encoded by 435591.18.peg.1006.
- 2-Methyl-4-amino-5-hydroxymethylpyrimidine diphosphate + 4-Methyl-5-(2-phosphoethyl)-thiazole + proton => Diphosphate + Thiamin monophosphate in the cytosol. thiamine-phosphate diphosphorylase (EC 2.5.1.3), encoded by 435591.18.peg.1092 or 435591.18.peg.1093.
- Water + Thiamin monophosphate => hydrogenphosphate + Thiamin in the cytosol. Thiamin Phosphatase (EC 3.1.3.2), no gene assigned.
- ATP + Thiamin => AMP + proton + Thiamine diphosphate in the cytosol. Thiamin Pyrophosphokinase (Ec 2.7.6.2), encoded by 435591.18.peg.3599.
- ATP + Thiamin monophosphate => ADP + Thiamine diphosphate in the cytosol. thiamine-phosphate kinase (EC 2.7.4.16), encoded by 435591.18.peg.4022.
- 5-amino-1-(5-phospho-D-ribosyl)imidazole + Water + Nicotinamide adenine dinucleotide => 4-Amino-2-methyl-5-phosphomethylpyrimidine + 2 Formate + 3 proton + Nicotinamide adenine dinucleotide - reduced in the cytosol. 4-amino-2-methyl-5-phosphomethylpyrimidine synthetase, encoded by 435591.18.peg.1003.
- ATP + L-cysteine + 1-deoxy-D-xylulose 5-phosphate + L-tyrosine => 4-Hydroxy-benzyl alcohol + 4-Methyl-5-(2-phosphoethyl)-thiazole + L-alanine + AMP + carbon dioxide + Water + proton + Diphosphate in the cytosol. thiazole phosphate synthesis, no gene assigned.